A KEGG organism pathway
Organism: Flavobacteriaceae bacterium 3519-10 (Prokaryotes > Bacteria > Bacteroidota > unclassified Flavobacteriaceae)
Projected from a reference pathway through KEGG orthologs, so not all of it need apply to this organism.

Reaction sequence 1:
1) Acetyl-CoA + Oxaloacetate <=> Citrate. Citrate + CoA <=> Acetyl-CoA + H2O + Oxaloacetate (R00351, EC 2.3.3.1). Catalysed by citrate synthase: FIC_01991.
2) Citrate <=> cis-Aconitate. Citrate <=> cis-Aconitate + H2O (R01325, EC 4.2.1.3). Catalysed by aconitate hydratase A / 2-methylisocitrate dehydratase: FIC_00162.
3) cis-Aconitate <=> Isocitrate. Isocitrate <=> cis-Aconitate + H2O (R01900, EC 4.2.1.3). Catalysed by aconitate hydratase A / 2-methylisocitrate dehydratase: FIC_00162.
4) Isocitrate => Glyoxylate. Isocitrate <=> Succinate + Glyoxylate (R00479, EC 4.1.3.1). Catalysed by isocitrate/methylisocitrate lyase: FIC_00669.
5) Acetyl-CoA + Glyoxylate <=> (S)-Malate. (S)-Malate + CoA <=> Acetyl-CoA + H2O + Glyoxylate (R00472, EC 2.3.3.9). Catalysed by malate synthase: FIC_00668.
6) (S)-Malate <=> Oxaloacetate. (S)-Malate + NAD+ <=> Oxaloacetate + NADH + H+ (R00342, EC 1.1.1.37). Catalysed by malate dehydrogenase: FIC_02092.

Reaction sequence 2 (genes listed for only part of it):
1) Propanoyl-CoA => (S)-Methylmalonyl-CoA. Reaction R01859. No gene is listed for this step.
2) (S)-Methylmalonyl-CoA => (R)-Methylmalonyl-CoA. (R)-Methylmalonyl-CoA <=> (S)-Methylmalonyl-CoA (R02765, EC 5.1.99.1). Catalysed by methylmalonyl-CoA/ethylmalonyl-CoA epimerase: FIC_01647.
3) (R)-Methylmalonyl-CoA <=> Succinyl-CoA (R00833, EC 5.4.99.2). Catalysed by methylmalonyl-CoA mutase: FIC_00055, FIC_00955.

Further reactions:
  Acetyl-CoA => Acetoacetyl-CoA. 2 Acetyl-CoA <=> CoA + Acetoacetyl-CoA (R00238, EC 2.3.1.9). Catalysed by acetyl-CoA C-acetyltransferase: FIC_00965.
  (2S)-Ethylmalonyl-CoA <=> (2R)-Ethylmalonyl-CoA (R09979, EC 5.1.99.1). Catalysed by methylmalonyl-CoA/ethylmalonyl-CoA epimerase: FIC_01647.
  Hydrogen peroxide => Oxygen. 2 Hydrogen peroxide <=> Oxygen + 2 H2O (R00009, EC 1.11.1.6). Catalysed by catalase: FIC_00168, FIC_01688, FIC_02081.
  Glycine => L-Serine. 5,10-Methylenetetrahydrofolate + Glycine + H2O <=> Tetrahydrofolate + L-Serine (R00945, EC 2.1.2.1). Catalysed by glycine hydroxymethyltransferase: FIC_00321.
  Glycine => Ammonia. Glycine + Tetrahydrofolate + NAD+ <=> 5,10-Methylenetetrahydrofolate + Ammonia + CO2 + NADH + H+ (R01221, EC 1.4.1.27). Catalysed by glycine cleavage system P protein (glycine dehydrogenase): FIC_00985; dihydrolipoyl dehydrogenase: FIC_01048, FIC_01592; glycine cleavage system T protein (aminomethyltransferase): FIC_00521; glycine cleavage system H protein: FIC_02072.
  L-Glutamate => L-Glutamine. ATP + L-Glutamate + Ammonia <=> ADP + Orthophosphate + L-Glutamine (R00253, EC 6.3.1.2). Catalysed by glutamine synthetase: FIC_00105.
  Acetate => Acetyl-CoA. ATP + Acetate + CoA <=> AMP + Diphosphate + Acetyl-CoA (R00235, EC 6.2.1.1). Catalysed by acetyl-CoA synthetase: FIC_01006.
  4-Hydroxy-2-oxoglutarate <=> Pyruvate + Glyoxylate (R00470, EC 4.1.3.42). Catalysed by 2-dehydro-3-deoxyphosphogluconate aldolase / (4S)-4-hydroxy-2-oxoglutarate aldolase: FIC_01886.

Name of this pathway: Glyoxylate and dicarboxylate metabolism - Flavobacteriaceae bacterium 3519-10
KEGG pathway fba00630
Class: Metabolism > Carbohydrate metabolism

Modules complete in this genome:
  Glyoxylate cycle (M00012)
  Glycine cleavage system (M00621)
